Path2Models BMID000000141657: C5-Branched dibasic acid metabolism
Organism: Clostridium botulinum (strain Alaska E43 / Type E3)
4 reactions and 13 genes.
The model assigns no subsystems; reactions are grouped by the KEGG pathway of their KEGG reaction, so a group may be only a fragment of its pathway. Arrows are two-way because the pipeline did not curate directions.

reaction | equation | compartment | EC | gene rule | PMID
R03898 | H2O + citraconate(2-) <=> D-erythro-3-methylmalate(2-) | intracellular | 4.2.1.35 | CLH_0303 or CLH_0304 | -
(2R,3S)-3-methylmalate:NAD+ oxidoreductase | NADH(2-) + CO(2) + 2-oxobutanoate <=> D-erythro-3-methylmalate(2-) + NAD(+) | intracellular | 1.1.1.85, 1.1.1.n5 | CLH_0305 | -
(R)-2-Methylmalate hydro-lyase | H2O + citraconate(2-) <=> D-citramalate(2-) | intracellular | 4.2.1.35 | CLH_0303 or CLH_0304 | -
pyruvate:pyruvate acetaldehydetransferase (decarboxylating) | H(+) + 2 pyruvate <=> CO(2) + 2-acetyllactate | intracellular | 2.2.1.6, 4.1.3.18 | CLH_0302 or CLH_0307 or CLH_0691 or CLH_0692 or CLH_3025 or MetaCyc_GHKO_3016_MONOMER or MetaCyc_GHKO_300_MONOMER or MetaCyc_GHKO_305_MONOMER or MetaCyc_GHKO_686_MONOMER or MetaCyc_GHKO_687_MONOMER | -